One subsystem of Model Exported from COBRA Toolbox (bnsb-lab-iith/NAViFluX), a genome-scale metabolic model of an organism or community that the file does not name: 6 reactions and 6 genes.

1. Succinyl-CoA + Acetyl-CoA <=> CoA + 3-Oxoadipyl-CoA
   Acetyl-CoA + Succinyl-CoA <-> CoA + 3-Oxoadipyl-CoA  (cytosol)
   Genes: CNAG_00490

2. Electron-transferring flavoprotein + Glutaryl-CoA => CO2 + 2 H+ + Crotonoyl-CoA + Reduced electron-transferring flavoprotein
   Glutaryl-CoA + Electron-transferring flavoprotein -> CO2 + 2 H+ + Crotonoyl-CoA + Reduced electron-transferring flavoprotein  (unknownCompartment3)
   Genes: CNAG_03275 or CNAG_03275

3. (S)-3-Hydroxybutanoyl-CoA <=> Crotonoyl-CoA + H2O
   (S)-3-Hydroxybutanoyl-CoA <-> H2O + Crotonoyl-CoA  (unknownCompartment3)
   Genes: CNAG_00371 or CNAG_04531

4. Glutaconyl-1-CoA => Crotonoyl-CoA + CO2
   Glutaconyl-1-CoA -> CO2 + Crotonoyl-CoA  (unknownCompartment3)
   Genes: CNAG_03275 or CNAG_03275

5. 2 Acetyl-CoA <=> CoA + Acetoacetyl-CoA
   2 Acetyl-CoA <-> CoA + Acetoacetyl-CoA  (unknownCompartment3)
   Genes: CNAG_02918 or CNAG_00490 or CNAG_00524

6. 2 Acetyl-CoA <=> CoA + Acetoacetyl-CoA
   2 Acetyl-CoA <-> CoA + Acetoacetyl-CoA  (cytosol)
   Genes: CNAG_00490

Genes: CNAG_00490, CNAG_03275, CNAG_00371, CNAG_04531, CNAG_02918, CNAG_00524

Subsystem: Benzoate degradation